A KEGG organism pathway
Organism: Glaciihabitans sp. INWT7 (Prokaryotes > Bacteria > Actinomycetota > Glaciihabitans) (part 1 of 2)
The steps and any description are KEGG's general ones. This genome's genes are matched to them by orthology.

## Reaction sequence 1
Step 1: Pyruvate <=> (S)-2-Acetolactate. (S)-2-Acetolactate + CO2 <=> 2 Pyruvate (R00226, EC 2.2.1.6). Catalysed by acetolactate synthase I/II/III large subunit: F1C58_03415; acetolactate synthase I/III small subunit: ilvN (F1C58_03420).
Step 2: (S)-2-Acetolactate <=> 3-Hydroxy-3-methyl-2-oxobutanoic acid (R05071, EC 1.1.1.86). Catalysed by ketol-acid reductoisomerase: ilvC (F1C58_03425).
Step 3: 3-Hydroxy-3-methyl-2-oxobutanoic acid <=> (R)-2,3-Dihydroxy-3-methylbutanoate. (R)-2,3-Dihydroxy-3-methylbutanoate + NADP+ <=> 3-Hydroxy-3-methyl-2-oxobutanoic acid + NADPH + H+ (R04440, EC 1.1.1.86). Catalysed by ketol-acid reductoisomerase: ilvC.
Alternative to steps 2-3: (S)-2-Acetolactate => (R)-2,3-Dihydroxy-3-methylbutanoate. (R)-2,3-Dihydroxy-3-methylbutanoate + NADP+ <=> (S)-2-Acetolactate + NADPH + H+ (R04439, EC 1.1.1.86). Catalysed by ketol-acid reductoisomerase: ilvC.
Step 4: (R)-2,3-Dihydroxy-3-methylbutanoate <=> 3-Methyl-2-oxobutanoic acid. (R)-2,3-Dihydroxy-3-methylbutanoate <=> 3-Methyl-2-oxobutanoic acid + H2O (R04441, EC 4.2.1.9). Catalysed by dihydroxy-acid dehydratase: ilvD (F1C58_03410).
Step 5: 3-Methyl-2-oxobutanoic acid <=> L-Valine. L-Valine + 2-Oxoglutarate <=> 3-Methyl-2-oxobutanoic acid + L-Glutamate (R01214, EC 2.6.1.42). Catalysed by branched-chain amino acid aminotransferase: F1C58_03735.
Step 6: New starting compound: 2-Oxobutanoate <=> (S)-2-Aceto-2-hydroxybutanoate. Pyruvate + 2-Oxobutanoate <=> (S)-2-Aceto-2-hydroxybutanoate + CO2 (R08648, EC 2.2.1.6). Catalysed by acetolactate synthase I/II/III large subunit: F1C58_03415; acetolactate synthase I/III small subunit: ilvN.
Step 7: (S)-2-Aceto-2-hydroxybutanoate <=> (R)-3-Hydroxy-3-methyl-2-oxopentanoate (R05069, EC 1.1.1.86). Catalysed by ketol-acid reductoisomerase: ilvC.
Step 8: (R)-3-Hydroxy-3-methyl-2-oxopentanoate <=> (R)-2,3-Dihydroxy-3-methylpentanoate. (R)-2,3-Dihydroxy-3-methylpentanoate + NADP+ <=> (R)-3-Hydroxy-3-methyl-2-oxopentanoate + NADPH + H+ (R05068, EC 1.1.1.86). Catalysed by ketol-acid reductoisomerase: ilvC.
Step 9: (R)-2,3-Dihydroxy-3-methylpentanoate <=> (S)-3-Methyl-2-oxopentanoic acid. (R)-2,3-Dihydroxy-3-methylpentanoate <=> (S)-3-Methyl-2-oxopentanoic acid + H2O (R05070, EC 4.2.1.9). Catalysed by dihydroxy-acid dehydratase: ilvD.
Step 10: (S)-3-Methyl-2-oxopentanoic acid <=> L-Isoleucine. L-Isoleucine + 2-Oxoglutarate <=> (S)-3-Methyl-2-oxopentanoic acid + L-Glutamate (R02199, EC 2.6.1.42). Catalysed by branched-chain amino acid aminotransferase: F1C58_03735.

## Reaction sequence 2
Step 1: 5-Phospho-alpha-D-ribose 1-diphosphate <=> 1-(5-Phospho-D-ribosyl)-ATP. 1-(5-Phospho-D-ribosyl)-ATP + Diphosphate <=> ATP + 5-Phospho-alpha-D-ribose 1-diphosphate (R01071, EC 2.4.2.17). Catalysed by ATP phosphoribosyltransferase: F1C58_08085.
Step 2: 1-(5-Phospho-D-ribosyl)-ATP <=> Phosphoribosyl-AMP. 1-(5-Phospho-D-ribosyl)-ATP + H2O <=> Phosphoribosyl-AMP + Diphosphate (R04035, EC 3.6.1.31). Catalysed by phosphoribosyl-ATP pyrophosphohydrolase: F1C58_08090.
Step 3: Phosphoribosyl-AMP <=> 5-(5-Phospho-D-ribosylaminoformimino)-1-(5-phosphoribosyl)-imidazole-4-carboxamide. Phosphoribosyl-AMP + H2O <=> 5-(5-Phospho-D-ribosylaminoformimino)-1-(5-phosphoribosyl)-imidazole-4-carboxamide (R04037, EC 3.5.4.19). Catalysed by phosphoribosyl-AMP cyclohydrolase: hisI (F1C58_08075).
Step 4: 5-(5-Phospho-D-ribosylaminoformimino)-1-(5-phosphoribosyl)-imidazole-4-carboxamide <=> N-(5'-Phospho-D-1'-ribulosylformimino)-5-amino-1-(5''-phospho-D-ribosyl)-4-imidazolecarboxamide (R04640, EC 5.3.1.16). Catalysed by phosphoribosyl isomerase A: priA (F1C58_06350).
Step 5: N-(5'-Phospho-D-1'-ribulosylformimino)-5-amino-1-(5''-phospho-D-ribosyl)-4-imidazolecarboxamide <=> D-erythro-1-(Imidazol-4-yl)glycerol 3-phosphate. N-(5'-Phospho-D-1'-ribulosylformimino)-5-amino-1-(5''-phospho-D-ribosyl)-4-imidazolecarboxamide + L-Glutamine <=> D-erythro-1-(Imidazol-4-yl)glycerol 3-phosphate + 1-(5'-Phosphoribosyl)-5-amino-4-imidazolecarboxamide + L-Glutamate (R04558, EC 4.3.2.10). Catalysed by imidazole glycerol-phosphate synthase subunit HisF: hisF (F1C58_08080); imidazole glycerol-phosphate synthase subunit HisH: hisH (F1C58_06345).
Step 6: D-erythro-1-(Imidazol-4-yl)glycerol 3-phosphate <=> 3-(Imidazol-4-yl)-2-oxopropyl phosphate. D-erythro-1-(Imidazol-4-yl)glycerol 3-phosphate <=> 3-(Imidazol-4-yl)-2-oxopropyl phosphate + H2O (R03457, EC 4.2.1.19). Catalysed by imidazoleglycerol-phosphate dehydratase: hisB (F1C58_06340).
Step 7: 3-(Imidazol-4-yl)-2-oxopropyl phosphate <=> L-Histidinol phosphate. L-Histidinol phosphate + 2-Oxoglutarate <=> 3-(Imidazol-4-yl)-2-oxopropyl phosphate + L-Glutamate (R03243, EC 2.6.1.9). Catalysed by histidinol-phosphate aminotransferase: F1C58_06335, F1C58_15930.
Step 8: L-Histidinol phosphate <=> L-Histidinol. L-Histidinol phosphate + H2O <=> L-Histidinol + Orthophosphate (R03013, EC 3.1.3.15). Catalysed by histidinol-phosphatase: F1C58_05015.
Step 9: L-Histidinol <=> L-Histidinal. L-Histidinol + NAD+ <=> L-Histidinal + NADH + H+ (R03012, EC 1.1.1.23). Catalysed by histidinol dehydrogenase: hisD (F1C58_06775).
Step 10: L-Histidinal <=> L-Histidine. L-Histidinal + H2O + NAD+ <=> L-Histidine + NADH + H+ (R01163, EC 1.1.1.23). Catalysed by histidinol dehydrogenase: hisD.

## Reaction sequence 3
Step 1: GTP <=> 2,5-Diamino-6-(5-phospho-D-ribosylamino)pyrimidin-4(3H)-one. GTP + 4 H2O <=> Formate + 2,5-Diamino-6-(5-phospho-D-ribosylamino)pyrimidin-4(3H)-one + 2 Orthophosphate (R00425, EC 3.5.4.25). Catalysed by 3,4-dihydroxy 2-butanone 4-phosphate synthase / GTP cyclohydrolase II: ribB (F1C58_02700).
Step 2: 2,5-Diamino-6-(5-phospho-D-ribosylamino)pyrimidin-4(3H)-one <=> 5-Amino-6-(5'-phosphoribosylamino)uracil. 2,5-Diamino-6-(5-phospho-D-ribosylamino)pyrimidin-4(3H)-one + H2O <=> 5-Amino-6-(5'-phosphoribosylamino)uracil + Ammonia (R03459, EC 3.5.4.26). Catalysed by diaminohydroxyphosphoribosylaminopyrimidine deaminase / 5-amino-6-(5-phosphoribosylamino)uracil reductase: ribD (F1C58_02710).
Step 3: 5-Amino-6-(5'-phosphoribosylamino)uracil <=> 5-Amino-6-(5'-phospho-D-ribitylamino)uracil. 5-Amino-6-(5'-phospho-D-ribitylamino)uracil + NADP+ <=> 5-Amino-6-(5'-phosphoribosylamino)uracil + NADPH + H+ (R03458, EC 1.1.1.193). Catalysed by diaminohydroxyphosphoribosylaminopyrimidine deaminase / 5-amino-6-(5-phosphoribosylamino)uracil reductase: ribD.
Step 4: 5-Amino-6-(5'-phospho-D-ribitylamino)uracil <=> 5-Amino-6-(1-D-ribitylamino)uracil. 5-Amino-6-(5'-phospho-D-ribitylamino)uracil + H2O <=> 5-Amino-6-(1-D-ribitylamino)uracil + Orthophosphate (R07280, EC 3.1.3.104). Catalysed by 5-amino-6-(5-phospho-D-ribitylamino)uracil phosphatase: F1C58_00910.
Step 5: New starting compound: D-Ribulose 5-phosphate <=> L-3,4-Dihydroxybutan-2-one 4-phosphate. D-Ribulose 5-phosphate <=> L-3,4-Dihydroxybutan-2-one 4-phosphate + Formate (R07281, EC 4.1.99.12). Catalysed by 3,4-dihydroxy 2-butanone 4-phosphate synthase / GTP cyclohydrolase II: ribB.
Step 6: 5-Amino-6-(1-D-ribitylamino)uracil + L-3,4-Dihydroxybutan-2-one 4-phosphate <=> 6,7-Dimethyl-8-(D-ribityl)lumazine. 5-Amino-6-(1-D-ribitylamino)uracil + L-3,4-Dihydroxybutan-2-one 4-phosphate <=> 6,7-Dimethyl-8-(D-ribityl)lumazine + 2 H2O + Orthophosphate (R04457, EC 2.5.1.78). Catalysed by 6,7-dimethyl-8-ribityllumazine synthase: F1C58_02695.
Step 7: 6,7-Dimethyl-8-(D-ribityl)lumazine <=> Riboflavin. 2 6,7-Dimethyl-8-(D-ribityl)lumazine <=> Riboflavin + 5-Amino-6-(1-D-ribitylamino)uracil (R00066, EC 2.5.1.9). Catalysed by riboflavin synthase: F1C58_02705.
Step 8: Riboflavin <=> FMN. ATP + Riboflavin <=> ADP + FMN (R00549, EC 2.7.1.26). Catalysed by riboflavin kinase / FMN adenylyltransferase: F1C58_05830.
Step 9: FMN <=> FAD. ATP + FMN <=> Diphosphate + FAD (R00161, EC 2.7.7.2). Catalysed by riboflavin kinase / FMN adenylyltransferase: F1C58_05830.

## Reaction sequence 4
Step 1: D-Glyceraldehyde 3-phosphate + Pyruvate <=> 1-Deoxy-D-xylulose 5-phosphate. Pyruvate + D-Glyceraldehyde 3-phosphate <=> 1-Deoxy-D-xylulose 5-phosphate + CO2 (R05636, EC 2.2.1.7). Catalysed by 1-deoxy-D-xylulose-5-phosphate synthase: dxs (F1C58_08505).
Step 2: 1-Deoxy-D-xylulose 5-phosphate <=> 2-C-Methyl-D-erythritol 4-phosphate. 2-C-Methyl-D-erythritol 4-phosphate + NADP+ <=> 1-Deoxy-D-xylulose 5-phosphate + NADPH + H+ (R05688, EC 1.1.1.267). Catalysed by 1-deoxy-D-xylulose-5-phosphate reductoisomerase: F1C58_05735.
Step 3: 2-C-Methyl-D-erythritol 4-phosphate <=> 4-(Cytidine 5'-diphospho)-2-C-methyl-D-erythritol. 2-C-Methyl-D-erythritol 4-phosphate + CTP <=> 4-(Cytidine 5'-diphospho)-2-C-methyl-D-erythritol + Diphosphate (R05633, EC 2.7.7.60). Catalysed by 2-C-methyl-D-erythritol 4-phosphate cytidylyltransferase / 2-C-methyl-D-erythritol 2,4-cyclodiphosphate synthase: F1C58_13525.
Step 4: 4-(Cytidine 5'-diphospho)-2-C-methyl-D-erythritol <=> 2-Phospho-4-(cytidine 5'-diphospho)-2-C-methyl-D-erythritol. 4-(Cytidine 5'-diphospho)-2-C-methyl-D-erythritol + ATP <=> 2-Phospho-4-(cytidine 5'-diphospho)-2-C-methyl-D-erythritol + ADP (R05634, EC 2.7.1.148). Catalysed by 4-diphosphocytidyl-2-C-methyl-D-erythritol kinase: F1C58_12770.
Step 5: 2-Phospho-4-(cytidine 5'-diphospho)-2-C-methyl-D-erythritol <=> 2-C-Methyl-D-erythritol 2,4-cyclodiphosphate. 2-Phospho-4-(cytidine 5'-diphospho)-2-C-methyl-D-erythritol <=> 2-C-Methyl-D-erythritol 2,4-cyclodiphosphate + CMP (R05637, EC 4.6.1.12). Catalysed by 2-C-methyl-D-erythritol 4-phosphate cytidylyltransferase / 2-C-methyl-D-erythritol 2,4-cyclodiphosphate synthase: F1C58_13525.
Step 6: 2-C-Methyl-D-erythritol 2,4-cyclodiphosphate <=> 1-Hydroxy-2-methyl-2-butenyl 4-diphosphate. 2-C-Methyl-D-erythritol 2,4-cyclodiphosphate + 2 Reduced ferredoxin <=> 1-Hydroxy-2-methyl-2-butenyl 4-diphosphate + H2O + 2 Oxidized ferredoxin (R08689, EC 1.17.7.1). Catalysed by (E)-4-hydroxy-3-methylbut-2-enyl-diphosphate synthase: ispG (F1C58_05755). Alternatively: 1-Hydroxy-2-methyl-2-butenyl 4-diphosphate + H2O + Oxidized flavodoxin <=> 2-C-Methyl-D-erythritol 2,4-cyclodiphosphate + Reduced flavodoxin (R10859, EC 1.17.7.3). Catalysed by (E)-4-hydroxy-3-methylbut-2-enyl-diphosphate synthase: ispG.
Step 7: 1-Hydroxy-2-methyl-2-butenyl 4-diphosphate <=> Isopentenyl diphosphate. 1-Hydroxy-2-methyl-2-butenyl 4-diphosphate + 2 Reduced ferredoxin + 2 H+ <=> Isopentenyl diphosphate + 2 Oxidized ferredoxin + H2O (R05884, EC 1.17.7.4). Catalysed by 4-hydroxy-3-methylbut-2-en-1-yl diphosphate reductase: F1C58_12170.
Step 8: Isopentenyl diphosphate <=> Dimethylallyl diphosphate (R01123, EC 5.3.3.2). Catalysed by isopentenyl-diphosphate Delta-isomerase: F1C58_15510.

## Reaction sequence 5
Step 1: Acetyl-CoA + Oxaloacetate <=> Citrate. Citrate + CoA <=> Acetyl-CoA + H2O + Oxaloacetate (R00351, EC 2.3.3.1, 2.3.3.5). Catalysed by citrate synthase: F1C58_11925; 2-methylcitrate synthase: F1C58_12995.
Step 2: Citrate <=> cis-Aconitate. Citrate <=> cis-Aconitate + H2O (R01325, EC 4.2.1.3). Catalysed by aconitate hydratase: acnA (F1C58_08510).
Step 3: cis-Aconitate <=> Isocitrate. Isocitrate <=> cis-Aconitate + H2O (R01900, EC 4.2.1.3). Catalysed by aconitate hydratase: acnA.
Step 4: Isocitrate <=> Glyoxylate. Isocitrate <=> Succinate + Glyoxylate (R00479, EC 4.1.3.1). Catalysed by isocitrate/methylisocitrate lyase: aceA (F1C58_09425).
Step 5: Acetyl-CoA + Glyoxylate <=> (S)-Malate. (S)-Malate + CoA <=> Acetyl-CoA + H2O + Glyoxylate (R00472, EC 2.3.3.9). Catalysed by malate synthase: aceB (F1C58_09430).
Step 6: (S)-Malate <=> Oxaloacetate. (S)-Malate + NAD+ <=> Oxaloacetate + NADH + H+ (R00342, EC 1.1.1.37). Catalysed by malate dehydrogenase: F1C58_07155.

## Reaction sequence 6
Step 1: L-Aspartate <=> 4-Phospho-L-aspartate. ATP + L-Aspartate <=> ADP + 4-Phospho-L-aspartate (R00480, EC 2.7.2.4). Catalysed by aspartate kinase: F1C58_02170.
Step 2: 4-Phospho-L-aspartate <=> L-Aspartate 4-semialdehyde. L-Aspartate 4-semialdehyde + Orthophosphate + NADP+ <=> 4-Phospho-L-aspartate + NADPH + H+ (R02291, EC 1.2.1.11). Catalysed by aspartate-semialdehyde dehydrogenase: F1C58_02175.
Step 3: L-Aspartate 4-semialdehyde <=> L-Homoserine. L-Homoserine + NAD+ <=> L-Aspartate 4-semialdehyde + NADH + H+ (R01773, EC 1.1.1.3). Catalysed by homoserine dehydrogenase: F1C58_05470. Alternatively: L-Homoserine + NADP+ <=> L-Aspartate 4-semialdehyde + NADPH + H+ (R01775, EC 1.1.1.3). Catalysed by homoserine dehydrogenase: F1C58_05470.
Step 4: L-Homoserine <=> O-Phospho-L-homoserine. ATP + L-Homoserine <=> ADP + O-Phospho-L-homoserine (R01771, EC 2.7.1.39). Catalysed by homoserine kinase: F1C58_05480.
Step 5: O-Phospho-L-homoserine <=> L-Threonine. O-Phospho-L-homoserine + H2O <=> L-Threonine + Orthophosphate (R01466, EC 4.2.3.1). Catalysed by threonine synthase: F1C58_05475.

## Reaction sequence 7
Step 1: Ammonia <=> L-Glutamine. ATP + L-Glutamate + Ammonia <=> ADP + Orthophosphate + L-Glutamine (R00253, EC 6.3.1.2). Catalysed by glutamine synthetase: F1C58_03350, F1C58_04465, F1C58_06095, glnA (F1C58_08630), F1C58_08655.
Step 2: L-Glutamine <=> Carbamoyl phosphate. 2 ATP + L-Glutamine + HCO3- + H2O <=> 2 ADP + Orthophosphate + L-Glutamate + Carbamoyl phosphate (R00575, EC 6.3.5.5). Catalysed by carbamoyl-phosphate synthase large subunit: F1C58_04525, carB (F1C58_08165); carbamoyl-phosphate synthase small subunit: carA (F1C58_08170).
Step 3: Carbamoyl phosphate <=> L-Citrulline. Carbamoyl phosphate + L-Ornithine <=> Orthophosphate + L-Citrulline (R01398, EC 2.1.3.3). Catalysed by ornithine carbamoyltransferase: argF (F1C58_12910).
Step 4: L-Citrulline <=> N-(L-Arginino)succinate. ATP + L-Citrulline + L-Aspartate <=> AMP + Diphosphate + N-(L-Arginino)succinate (R01954, EC 6.3.4.5). Catalysed by argininosuccinate synthase: F1C58_12905.
Step 5: N-(L-Arginino)succinate <=> L-Arginine. N-(L-Arginino)succinate <=> Fumarate + L-Arginine (R01086, EC 4.3.2.1). Catalysed by argininosuccinate lyase: argH (F1C58_12900).
Step 6: L-Arginine <=> CO2 + Ammonia. L-Arginine + 2 H2O <=> L-Ornithine + CO2 + 2 Ammonia (R13308, EC 3.5.3.27). Catalysed by arginine dihydrolase: F1C58_00585.

## Reaction sequence 8
Step 1: 3-Methyl-2-oxobutanoic acid + Acetyl-CoA <=> alpha-Isopropylmalate. alpha-Isopropylmalate + CoA <=> Acetyl-CoA + 3-Methyl-2-oxobutanoic acid + H2O (R01213, EC 2.3.3.13). Catalysed by 2-isopropylmalate synthase: leuA (F1C58_09105).
Step 2: alpha-Isopropylmalate <=> (2R,3S)-3-Isopropylmalate. alpha-Isopropylmalate <=> 2-Isopropylmaleate + H2O (R03968, EC 4.2.1.33). Catalysed by 3-isopropylmalate/(R)-2-methylmalate dehydratase large subunit: leuC (F1C58_11385); 3-isopropylmalate/(R)-2-methylmalate dehydratase small subunit: leuD (F1C58_11380). Then: (2R,3S)-3-Isopropylmalate <=> 2-Isopropylmaleate + H2O (R04001, EC 4.2.1.33). Catalysed by 3-isopropylmalate/(R)-2-methylmalate dehydratase large subunit: leuC; 3-isopropylmalate/(R)-2-methylmalate dehydratase small subunit: leuD.
Step 3: (2R,3S)-3-Isopropylmalate => 4-Methyl-2-oxopentanoate. (2R,3S)-3-Isopropylmalate + NAD+ <=> (2S)-2-Isopropyl-3-oxosuccinate + NADH + H+ (R04426, EC 1.1.1.85). Catalysed by 3-isopropylmalate dehydrogenase: F1C58_03730. Then: 4-Methyl-2-oxopentanoate + CO2 <=> (2S)-2-Isopropyl-3-oxosuccinate (R01652). Non-enzymatic.

## Reaction sequence 9
Step 1: Dimethylallyl diphosphate + Isopentenyl diphosphate <=> Geranyl diphosphate. Dimethylallyl diphosphate + Isopentenyl diphosphate <=> Diphosphate + Geranyl diphosphate (R01658, EC 2.5.1.1). Catalysed by geranylgeranyl diphosphate synthase, type I: F1C58_06655.
Step 2: Geranyl diphosphate + Isopentenyl diphosphate <=> trans,trans-Farnesyl diphosphate. Geranyl diphosphate + Isopentenyl diphosphate <=> Diphosphate + trans,trans-Farnesyl diphosphate (R02003, EC 2.5.1.10). Catalysed by geranylgeranyl diphosphate synthase, type I: F1C58_06655.
Step 3: trans,trans-Farnesyl diphosphate + Isopentenyl diphosphate <=> Geranylgeranyl diphosphate. trans,trans-Farnesyl diphosphate + Isopentenyl diphosphate <=> Diphosphate + Geranylgeranyl diphosphate (R02061, EC 2.5.1.29). Catalysed by geranylgeranyl diphosphate synthase, type I: F1C58_06655.

## Reaction sequence 10
Step 1: L-Serine <=> O-Acetyl-L-serine. L-Serine + Acetyl-CoA <=> O-Acetyl-L-serine + CoA (R00586, EC 2.3.1.30). Catalysed by serine O-acetyltransferase: cysE (F1C58_11520).
Step 2: O-Acetyl-L-serine + Hydrogen sulfide <=> L-Cysteine. O-Acetyl-L-serine + Hydrogen sulfide <=> L-Cysteine + Acetate (R00897, EC 2.5.1.47). Catalysed by cysteine synthase: cysK (F1C58_11525).

## Reaction sequence 11 (genes listed for only part of it)
Step 1: L-Glutamate <=> L-Glutamyl-tRNA(Glu). tRNA(Glu) + L-Glutamate + ATP <=> L-Glutamyl-tRNA(Glu) + Diphosphate + AMP (R05578, EC 6.1.1.17). Catalysed by glutamyl-tRNA synthetase: F1C58_03765.
Step 2: L-Glutamyl-tRNA(Glu) <=> (S)-4-Amino-5-oxopentanoate. L-Glutamyl-tRNA(Glu) + NADPH + H+ <=> (S)-4-Amino-5-oxopentanoate + tRNA(Glu) + NADP+ (R04109, EC 1.2.1.70). Catalysed by glutamyl-tRNA reductase: F1C58_00425.
Step 3: (S)-4-Amino-5-oxopentanoate <=> 5-Aminolevulinate. 5-Aminolevulinate <=> (S)-4-Amino-5-oxopentanoate (R02272, EC 5.4.3.8). Catalysed by glutamate-1-semialdehyde 2,1-aminomutase: hemL (F1C58_00480), F1C58_05705.
Step 4: 5-Aminolevulinate <=> Porphobilinogen. 2 5-Aminolevulinate <=> Porphobilinogen + 2 H2O (R00036, EC 4.2.1.24). Catalysed by porphobilinogen synthase: hemB (F1C58_00475).
Step 5: Porphobilinogen <=> Hydroxymethylbilane. 4 Porphobilinogen + H2O <=> Hydroxymethylbilane + 4 Ammonia (R00084, EC 2.5.1.61). Catalysed by hydroxymethylbilane synthase: hemC (F1C58_00465).
Step 6: Hydroxymethylbilane <=> Uroporphyrinogen III. Hydroxymethylbilane <=> Uroporphyrinogen III + H2O (R03165, EC 4.2.1.75). Catalysed by uroporphyrinogen-III synthase: F1C58_00470.
Step 7: Uroporphyrinogen III <=> Coproporphyrinogen III. Uroporphyrinogen III <=> Coproporphyrinogen III + 4 CO2 (R03197, EC 4.1.1.37). Catalysed by uroporphyrinogen decarboxylase: hemE (F1C58_00430).
Step 8: Coproporphyrinogen III <=> Protoporphyrinogen IX. Reaction R03220 or R06895. No gene is listed for this step.
Step 9: Protoporphyrinogen IX <=> Protoporphyrin. Protoporphyrinogen IX + 3 Oxygen <=> Protoporphyrin + 3 Hydrogen peroxide (R03222, EC 1.3.3.4). Catalysed by protoporphyrinogen/coproporphyrinogen III oxidase: F1C58_00435.
Step 10: Protoporphyrin <=> Heme. Protoporphyrin + Fe2+ <=> Heme + 2 H+ (R00310, EC 4.98.1.1). Catalysed by protoporphyrin/coproporphyrin ferrochelatase: F1C58_00460.

## Reaction sequence 12 (genes listed for only part of it)
Step 1: L-Aspartate <=> 4-Phospho-L-aspartate. Reaction R00480 (F1C58_02170), as in step 1 of reaction sequence 6.
Step 2: 4-Phospho-L-aspartate <=> L-Aspartate 4-semialdehyde. Reaction R02291 (F1C58_02175), as in step 2 of reaction sequence 6.
Step 3: L-Aspartate 4-semialdehyde <=> (2S,4S)-4-Hydroxy-2,3,4,5-tetrahydrodipicolinate. L-Aspartate 4-semialdehyde + Pyruvate <=> (2S,4S)-4-Hydroxy-2,3,4,5-tetrahydrodipicolinate + H2O (R10147, EC 4.3.3.7). Catalysed by 4-hydroxy-tetrahydrodipicolinate synthase: dapA (F1C58_06230).
Step 4: (2S,4S)-4-Hydroxy-2,3,4,5-tetrahydrodipicolinate <=> 2,3,4,5-Tetrahydrodipicolinate. 2,3,4,5-Tetrahydrodipicolinate + NAD+ + H2O <=> (2S,4S)-4-Hydroxy-2,3,4,5-tetrahydrodipicolinate + NADH + H+ (R04198, EC 1.17.1.8). Catalysed by 4-hydroxy-tetrahydrodipicolinate reductase: F1C58_06195. Alternatively: 2,3,4,5-Tetrahydrodipicolinate + NADP+ + H2O <=> (2S,4S)-4-Hydroxy-2,3,4,5-tetrahydrodipicolinate + NADPH + H+ (R04199, EC 1.17.1.8). Catalysed by 4-hydroxy-tetrahydrodipicolinate reductase: F1C58_06195.
Step 5: 2,3,4,5-Tetrahydrodipicolinate <=> LL-2,6-Diaminoheptanedioate. Reaction R07613. No gene is listed for this step.
Step 6: LL-2,6-Diaminoheptanedioate <=> meso-2,6-Diaminoheptanedioate (R02735, EC 5.1.1.7). Catalysed by diaminopimelate epimerase: F1C58_06290.
Step 7: meso-2,6-Diaminoheptanedioate <=> L-Lysine. meso-2,6-Diaminoheptanedioate <=> L-Lysine + CO2 (R00451, EC 4.1.1.20). Catalysed by diaminopimelate decarboxylase: lysA (F1C58_05465).

## Reaction sequence 13 (genes listed for only part of it)
Step 1: Chorismate <=> Isochorismate (R01717, EC 5.4.4.2). Catalysed by menaquinone-specific isochorismate synthase: F1C58_01445.
Step 2: Isochorismate <=> 2-Succinyl-5-enolpyruvyl-6-hydroxy-3-cyclohexene-1-carboxylate. Isochorismate + 2-Oxoglutarate <=> 2-Succinyl-5-enolpyruvyl-6-hydroxy-3-cyclohexene-1-carboxylate + CO2 (R08165, EC 2.2.1.9). Catalysed by 2-succinyl-5-enolpyruvyl-6-hydroxy-3-cyclohexene-1-carboxylate synthase: menD (F1C58_01435).
Step 3: 2-Succinyl-5-enolpyruvyl-6-hydroxy-3-cyclohexene-1-carboxylate <=> (1R,6R)-6-Hydroxy-2-succinylcyclohexa-2,4-diene-1-carboxylate. Reaction R08166. No gene is listed for this step.
Step 4: (1R,6R)-6-Hydroxy-2-succinylcyclohexa-2,4-diene-1-carboxylate <=> 2-Succinylbenzoate. 2-Succinylbenzoate + H2O <=> (1R,6R)-6-Hydroxy-2-succinylcyclohexa-2,4-diene-1-carboxylate (R04031, EC 4.2.1.113). Catalysed by o-succinylbenzoate synthase: F1C58_01400, menC (F1C58_02010).
Step 5: 2-Succinylbenzoate <=> 2-Succinylbenzoyl-CoA. ATP + 2-Succinylbenzoate + CoA <=> AMP + Diphosphate + 2-Succinylbenzoyl-CoA (R04030, EC 6.2.1.26). Catalysed by o-succinylbenzoate---CoA ligase: F1C58_01415.
Step 6: 2-Succinylbenzoyl-CoA <=> 1,4-Dihydroxy-2-naphthoyl-CoA. 2-Succinylbenzoyl-CoA <=> 1,4-Dihydroxy-2-naphthoyl-CoA + H2O (R07263, EC 4.1.3.36). Catalysed by naphthoate synthase: F1C58_00940.
Step 7: 1,4-Dihydroxy-2-naphthoyl-CoA <=> 1,4-Dihydroxy-2-naphthoate. Reaction R07262. No gene is listed for this step.
Step 8: 1,4-Dihydroxy-2-naphthoate + all-trans-Polyprenyl diphosphate <=> Demethylmenaquinol. all-trans-Polyprenyl diphosphate + 1,4-Dihydroxy-2-naphthoate <=> Demethylmenaquinol + Diphosphate + CO2 (R10757, EC 2.5.1.74). Catalysed by 1,4-dihydroxy-2-naphthoate polyprenyltransferase: F1C58_01420.
Step 9: Demethylmenaquinol <=> Menaquinol. Demethylmenaquinol + S-Adenosyl-L-methionine <=> Menaquinol + S-Adenosyl-L-homocysteine (R09736, EC 2.1.1.163). Catalysed by demethylmenaquinone methyltransferase / 2-methoxy-6-polyprenyl-1,4-benzoquinol methylase: ubiE (F1C58_01450).

## Reaction sequence 14 (genes listed for only part of it)
Step 1: Phosphoenolpyruvate + D-Erythrose 4-phosphate <=> 2-Dehydro-3-deoxy-D-arabino-heptonate 7-phosphate. Phosphoenolpyruvate + D-Erythrose 4-phosphate + H2O <=> 2-Dehydro-3-deoxy-D-arabino-heptonate 7-phosphate + Orthophosphate (R01826, EC 2.5.1.54). Catalysed by 3-deoxy-7-phosphoheptulonate synthase: F1C58_06635.
Step 2: 2-Dehydro-3-deoxy-D-arabino-heptonate 7-phosphate <=> 3-Dehydroquinate. 2-Dehydro-3-deoxy-D-arabino-heptonate 7-phosphate <=> 3-Dehydroquinate + Orthophosphate (R03083, EC 4.2.3.4). Catalysed by 3-dehydroquinate synthase: F1C58_08215.
Step 3: 3-Dehydroquinate <=> 3-Dehydroshikimate. 3-Dehydroquinate <=> 3-Dehydroshikimate + H2O (R03084, EC 4.2.1.10). Catalysed by 3-dehydroquinate dehydratase II: F1C58_08205.
Step 4: 3-Dehydroshikimate <=> Shikimate. Reaction R02413. No gene is listed for this step.
Step 5: Shikimate <=> Shikimate 3-phosphate. ATP + Shikimate <=> ADP + Shikimate 3-phosphate (R02412, EC 2.7.1.71). Catalysed by shikimate kinase: F1C58_08220.
Step 6: Shikimate 3-phosphate <=> 5-O-(1-Carboxyvinyl)-3-phosphoshikimate. Phosphoenolpyruvate + Shikimate 3-phosphate <=> Orthophosphate + 5-O-(1-Carboxyvinyl)-3-phosphoshikimate (R03460, EC 2.5.1.19). Catalysed by 3-phosphoshikimate 1-carboxyvinyltransferase: aroA (F1C58_05025).
Step 7: 5-O-(1-Carboxyvinyl)-3-phosphoshikimate <=> Chorismate. 5-O-(1-Carboxyvinyl)-3-phosphoshikimate <=> Chorismate + Orthophosphate (R01714, EC 4.2.3.5). Catalysed by chorismate synthase: aroC (F1C58_08225).

## Reaction sequence 15
Step 1: Chorismate <=> Anthranilate. Chorismate + Ammonia <=> Anthranilate + Pyruvate + H2O (R00985, EC 4.1.3.27). Catalysed by anthranilate synthase component I: F1C58_08070. Alternatively: Chorismate + L-Glutamine <=> Anthranilate + Pyruvate + L-Glutamate (R00986, EC 4.1.3.27). Catalysed by anthranilate synthase component I: F1C58_08070.
Step 2: Anthranilate <=> N-(5-Phospho-D-ribosyl)anthranilate. N-(5-Phospho-D-ribosyl)anthranilate + Diphosphate <=> Anthranilate + 5-Phospho-alpha-D-ribose 1-diphosphate (R01073, EC 2.4.2.18). Catalysed by anthranilate phosphoribosyltransferase: trpD (F1C58_06845).
Step 3: N-(5-Phospho-D-ribosyl)anthranilate <=> 1-(2-Carboxyphenylamino)-1-deoxy-D-ribulose 5-phosphate (R03509, EC 5.3.1.24). Catalysed by phosphoribosyl isomerase A: priA.
Step 4: 1-(2-Carboxyphenylamino)-1-deoxy-D-ribulose 5-phosphate <=> Indoleglycerol phosphate. 1-(2-Carboxyphenylamino)-1-deoxy-D-ribulose 5-phosphate <=> Indoleglycerol phosphate + CO2 + H2O (R03508, EC 4.1.1.48). Catalysed by indole-3-glycerol phosphate synthase: trpC (F1C58_08055).
Step 5: Indoleglycerol phosphate <=> L-Tryptophan. L-Serine + Indoleglycerol phosphate <=> L-Tryptophan + D-Glyceraldehyde 3-phosphate + H2O (R02722, EC 4.2.1.20). Catalysed by tryptophan synthase alpha chain: F1C58_08045; tryptophan synthase beta chain: trpB (F1C58_08050).

## Reaction sequence 16 (genes listed for only part of it)
Step 1: D-Glucose 1-phosphate <=> ADP-glucose. ATP + D-Glucose 1-phosphate <=> Diphosphate + ADP-glucose (R00948, EC 2.7.7.27). Catalysed by glucose-1-phosphate adenylyltransferase: F1C58_07740.
Step 2: ADP-glucose <=> Amylose. Reaction R02421. No gene is listed for this step.
Step 3: Amylose <=> Starch (R02110, EC 2.4.1.18). Catalysed by 1,4-alpha-glucan branching enzyme: glgB (F1C58_10900).
Step 4: Starch <=> Maltodextrin. Starch + n H2O <=> (n+1) Maltodextrin (R11261, EC 3.2.1.68). Catalysed by isoamylase: glgX (F1C58_10400).
Step 5: Maltodextrin <=> 1-alpha-D-[(1->4)-alpha-D-Glucosyl](n-1)-alpha-D-glucopyranoside (R01824, EC 5.4.99.15). Catalysed by (1->4)-alpha-D-glucan 1-alpha-D-glucosylmutase: treY (F1C58_10405).
Step 6: 1-alpha-D-[(1->4)-alpha-D-Glucosyl](n-1)-alpha-D-glucopyranoside <=> alpha,alpha-Trehalose. 1-alpha-D-[(1->4)-alpha-D-Glucosyl](n-1)-alpha-D-glucopyranoside + H2O <=> alpha,alpha-Trehalose + Maltodextrin (R11256, EC 3.2.1.141). Catalysed by maltooligosyltrehalose trehalohydrolase: treZ (F1C58_10410).

## Reaction sequence 17 (genes listed for only part of it)
Step 1: L-Valine <=> 3-Methyl-2-oxobutanoic acid. Reaction R01214 (F1C58_03735), as in step 5 of reaction sequence 1.
Step 2: 3-Methyl-2-oxobutanoic acid <=> 2-Dehydropantoate. 5,10-Methylenetetrahydrofolate + 3-Methyl-2-oxobutanoic acid + H2O <=> Tetrahydrofolate + 2-Dehydropantoate (R01226, EC 2.1.2.11). Catalysed by 3-methyl-2-oxobutanoate hydroxymethyltransferase: panB (F1C58_08665).
Step 3: 2-Dehydropantoate <=> (R)-Pantoate. (R)-Pantoate + NADP+ <=> 2-Dehydropantoate + NADPH + H+ (R02472, EC 1.1.1.169). Catalysed by 2-dehydropantoate 2-reductase: F1C58_02115, F1C58_05800, F1C58_11135.
Step 4: New starting compound: L-Aspartate <=> beta-Alanine. Reaction R00489. No gene is listed for this step.
Step 5: (R)-Pantoate + beta-Alanine <=> Pantothenate. ATP + (R)-Pantoate + beta-Alanine <=> AMP + Diphosphate + Pantothenate (R02473, EC 6.3.2.1). Catalysed by pantoate--beta-alanine ligase: F1C58_14720.

## Reaction sequence 18
Step 1: Chorismate <=> Prephenate (R01715, EC 5.4.99.5). Catalysed by chorismate mutase: F1C58_15275; chorismate mutase: aroH (F1C58_06395).
Step 2: Prephenate <=> Phenylpyruvate. Prephenate <=> Phenylpyruvate + H2O + CO2 (R01373, EC 4.2.1.51). Catalysed by prephenate dehydratase: pheA (F1C58_00885).
Step 3: Phenylpyruvate <=> L-Phenylalanine. L-Phenylalanine + 2-Oxoglutarate <=> Phenylpyruvate + L-Glutamate (R00694, EC 2.6.1.9). Catalysed by histidinol-phosphate aminotransferase: F1C58_06335, F1C58_15930.

## Reaction sequence 19 (genes listed for only part of it)
Step 1: D-Glucose 1-phosphate <=> dTDP-glucose. dTTP + D-Glucose 1-phosphate <=> Diphosphate + dTDP-glucose (R02328, EC 2.7.7.24). Catalysed by glucose-1-phosphate thymidylyltransferase: rfbA (F1C58_02980).
Step 2: dTDP-glucose <=> dTDP-4-oxo-6-deoxy-D-glucose. dTDP-glucose <=> dTDP-4-oxo-6-deoxy-D-glucose + H2O (R06513, EC 4.2.1.46). Catalysed by dTDP-glucose 4,6-dehydratase: rfbB (F1C58_02960).
Step 3: dTDP-4-oxo-6-deoxy-D-glucose <=> dTDP-4-dehydro-beta-L-rhamnose. Reaction R06514. No gene is listed for this step.
Step 4: dTDP-4-dehydro-beta-L-rhamnose <=> dTDP-L-rhamnose. dTDP-L-rhamnose + NADP+ <=> dTDP-4-dehydro-beta-L-rhamnose + NADPH + H+ (R02777, EC 1.1.1.133). Catalysed by dTDP-4-dehydrorhamnose reductase: rfbD (F1C58_02955).

## Reaction sequence 20 (genes listed for only part of it)
Step 1: Lycopene <=> gamma-Carotene (R05341, EC 5.5.1.19). Catalysed by lycopene beta-cyclase: F1C58_11225.
Step 2: gamma-Carotene <=> beta-Carotene (R03824, EC 5.5.1.19). Catalysed by lycopene beta-cyclase: F1C58_11225.
Step 3: beta-Carotene <=> beta-Cryptoxanthin. Reaction R07558. No gene is listed for this step.
Step 4: beta-Cryptoxanthin <=> Zeaxanthin. Reaction R07559. No gene is listed for this step.

## Further reactions
OPC8-CoA <=> trans-2-Enoyl-OPC8-CoA. OPC8-CoA + FAD <=> trans-2-Enoyl-OPC8-CoA + FADH2 (R07888, EC 1.3.3.6). Catalysed by acyl-CoA oxidase: F1C58_14840.
3-Oxo-OPC8-CoA <=> OPC6-CoA. OPC6-CoA + Acetyl-CoA <=> CoA + 3-Oxo-OPC8-CoA (R07891, EC 2.3.1.16). Catalysed by acetyl-CoA acyltransferase: F1C58_08485, F1C58_11530.
OPC6-CoA <=> trans-2-Enoyl-OPC6-CoA. OPC6-CoA + FAD <=> trans-2-Enoyl-OPC6-CoA + FADH2 (R07892, EC 1.3.3.6). Catalysed by acyl-CoA oxidase: F1C58_14840.
3-Oxo-OPC6-CoA <=> OPC4-CoA. OPC4-CoA + Acetyl-CoA <=> CoA + 3-Oxo-OPC6-CoA (R07895, EC 2.3.1.16). Catalysed by acetyl-CoA acyltransferase: F1C58_08485, F1C58_11530.
OPC4-CoA <=> trans-2-Enoyl-OPC4-CoA. OPC4-CoA + FAD <=> trans-2-Enoyl-OPC4-CoA + FADH2 (R07896, EC 1.3.3.6). Catalysed by acyl-CoA oxidase: F1C58_14840.
3-Oxo-OPC4-CoA <=> (+)-7-Isojasmonic acid CoA. (+)-7-Isojasmonic acid CoA + Acetyl-CoA <=> CoA + 3-Oxo-OPC4-CoA (R07899, EC 2.3.1.16). Catalysed by acetyl-CoA acyltransferase: F1C58_08485, F1C58_11530.
Geranylgeranyl diphosphate <=> Prephytoene diphosphate. 2 Geranylgeranyl diphosphate <=> Diphosphate + Prephytoene diphosphate (R02065, EC 2.5.1.32). Catalysed by 15-cis-phytoene synthase: F1C58_15505.
Prephytoene diphosphate <=> 15-cis-Phytoene. Prephytoene diphosphate <=> Diphosphate + 15-cis-Phytoene (R04218, EC 2.5.1.32). Catalysed by 15-cis-phytoene synthase: F1C58_15505.
Acetyl-CoA <=> Acetoacetyl-CoA. 2 Acetyl-CoA <=> CoA + Acetoacetyl-CoA (R00238, EC 2.3.1.16, 2.3.1.9). Catalysed by acetyl-CoA C-acetyltransferase: F1C58_01010; acetyl-CoA acyltransferase: F1C58_08485, F1C58_11530.
2-Phosphoglycolate <=> Glycolate. 2-Phosphoglycolate + H2O <=> Glycolate + Orthophosphate (R01334, EC 3.1.3.18). Catalysed by phosphoglycolate phosphatase: F1C58_00365.
Glycolate + Oxygen <=> Glyoxylate + Hydrogen peroxide (R00475, EC 1.1.3.15). Catalysed by glycolate dehydrogenase FAD-linked subunit: F1C58_05955.
Hydrogen peroxide <=> Oxygen. 2 Hydrogen peroxide <=> Oxygen + 2 H2O (R00009, EC 1.11.1.6). Catalysed by catalase: F1C58_03180.
Glyoxylate + L-Glutamate <=> 2-Oxoglutarate + Glycine. Glycine + 2-Oxoglutarate <=> Glyoxylate + L-Glutamate (R00372, EC 2.6.1.-). Catalysed by 2-aminoadipate transaminase: F1C58_16025.
Glycine <=> L-Serine. 5,10-Methylenetetrahydrofolate + Glycine + H2O <=> Tetrahydrofolate + L-Serine (R00945, EC 2.1.2.1). Catalysed by glycine hydroxymethyltransferase: F1C58_13730.
Glycine <=> Ammonia. Glycine + Tetrahydrofolate + NAD+ <=> 5,10-Methylenetetrahydrofolate + Ammonia + CO2 + NADH + H+ (R01221, EC 1.4.1.27). Catalysed by glycine cleavage system P protein (glycine dehydrogenase): gcvP (F1C58_12005); dihydrolipoyl dehydrogenase: lpdA (F1C58_08605); glycine cleavage system T protein (aminomethyltransferase): gcvT (F1C58_12015); glycine cleavage system H protein: gcvH (F1C58_12010).
2-Methoxy-6-all-trans-polyprenyl-1,4-benzoquinol <=> 5-Methoxy-2-methyl-3-(all-trans-polyprenyl)benzene-1,4-diol. S-Adenosyl-L-methionine + 2-Methoxy-6-all-trans-polyprenyl-1,4-benzoquinol <=> S-Adenosyl-L-homocysteine + 5-Methoxy-2-methyl-3-(all-trans-polyprenyl)benzene-1,4-diol (R09737, EC 2.1.1.201). Catalysed by demethylmenaquinone methyltransferase / 2-methoxy-6-polyprenyl-1,4-benzoquinol methylase: ubiE.
D-Fructose 6-phosphate <=> D-Mannose 6-phosphate. D-Mannose 6-phosphate <=> D-Fructose 6-phosphate (R00772, EC 5.3.1.8). Catalysed by mannose-6-phosphate isomerase: manA (F1C58_03110).
D-Mannose 6-phosphate <=> D-Mannose 1-phosphate (R01818, EC 5.4.2.8). Catalysed by phosphomannomutase: F1C58_02855, F1C58_03155.
D-Mannose 1-phosphate <=> GDP-mannose. GTP + D-Mannose 1-phosphate <=> Diphosphate + GDP-mannose (R00885, EC 2.7.7.13). Catalysed by mannose-1-phosphate guanylyltransferase: F1C58_02785.
Anthraniloyl-CoA <=> 2-Methylquinolin-4-ol. Anthraniloyl-CoA + 2 Malonyl-CoA <=> 2-Methylquinolin-4-ol + 3 CO2 + 3 CoA (R12049, EC 2.3.1.-). Catalysed by acyl carrier protein: F1C58_08815.
Indoleglycerol phosphate <=> Indole. Indoleglycerol phosphate <=> Indole + D-Glyceraldehyde 3-phosphate (R02340, EC 4.2.1.20). Catalysed by tryptophan synthase alpha chain: F1C58_08045; tryptophan synthase beta chain: trpB.
L-Methionine <=> S-Adenosyl-L-methionine. Orthophosphate + Diphosphate + S-Adenosyl-L-methionine <=> ATP + L-Methionine + H2O (R00177, EC 2.5.1.6). Catalysed by S-adenosylmethionine synthetase: F1C58_08140.
delta-Carotene <=> alpha-Carotene (R06962, EC 5.5.1.19). Catalysed by lycopene beta-cyclase: F1C58_11225.
L-Arogenate <=> L-Phenylalanine. L-Arogenate <=> L-Phenylalanine + H2O + CO2 (R00691, EC 4.2.1.51). Catalysed by prephenate dehydratase: pheA.
trans,trans-Farnesyl diphosphate <=> di-trans,poly-cis-Undecaprenyl diphosphate. trans,trans-Farnesyl diphosphate + 8 Isopentenyl diphosphate <=> di-trans,poly-cis-Undecaprenyl diphosphate + 8 Diphosphate (R06447, EC 2.5.1.31). Catalysed by undecaprenyl diphosphate synthase: F1C58_09065.
Acyl-carrier protein + Malonyl-CoA <=> Malonyl-[acyl-carrier protein]. Malonyl-CoA + Acyl-carrier protein <=> CoA + Malonyl-[acyl-carrier protein] (R01626, EC 2.3.1.39). Catalysed by [acyl-carrier-protein] S-malonyltransferase: F1C58_08805.
Acetyl-CoA <=> Malonyl-CoA. ATP + Acetyl-CoA + HCO3- <=> ADP + Orthophosphate + Malonyl-CoA (R00742, EC 6.4.1.2). Catalysed by acetyl-CoA/propionyl-CoA/long-chain acyl-CoA carboxylase, biotin carboxylase, biotin carboxyl carrier protein: F1C58_02875.
Acetaldehyde <=> Acetate. Acetaldehyde + NAD+ + H2O <=> Acetate + NADH + H+ (R00710, EC 1.2.1.3). Catalysed by aldehyde dehydrogenase (NAD+): F1C58_05855.
Acetate <=> Acetyl-CoA. ATP + Acetate + CoA <=> AMP + Diphosphate + Acetyl-CoA (R00235, EC 6.2.1.1). Catalysed by acetyl-CoA synthetase: acs (F1C58_02265), F1C58_11445.
Propanoyl-CoA + Acetyl-CoA <=> 2-Methylacetoacetyl-CoA. Propanoyl-CoA + Acetyl-CoA <=> CoA + 2-Methylacetoacetyl-CoA (R00927, EC 2.3.1.16). Catalysed by acetyl-CoA acyltransferase: F1C58_08485, F1C58_11530.
cis-beta-D-Glucosyl-2-hydroxycinnamate <=> cis-2-Hydroxycinnamate. cis-beta-D-Glucosyl-2-hydroxycinnamate + H2O <=> cis-2-Hydroxycinnamate + D-Glucose (R04998, EC 3.2.1.21). Catalysed by beta-glucosidase: F1C58_00210; beta-glucosidase: F1C58_00850.
Acetaldehyde <=> Acetate. Acetaldehyde + NADP+ + H2O <=> Acetate + NADPH + H+ (R00711, EC 1.2.1.-). Catalysed by aldehyde dehydrogenase: F1C58_08855.
Malonyl-CoA <=> Dodecanoyl-[acyl-carrier protein]. Malonyl-CoA + Acetyl-CoA <=> Dodecanoyl-[acyl-carrier protein] (R11671). Catalysed by 3-oxoacyl-[acyl-carrier protein] reductase: F1C58_07750, F1C58_09440; [acyl-carrier-protein] S-malonyltransferase: F1C58_08805.
Phosphoenolpyruvate + Glycerone <=> Pyruvate + Glycerone phosphate (R01012, EC 2.7.1.121). Catalysed by phosphoenolpyruvate---glycerone phosphotransferase subunit DhaK: dhaK (F1C58_13870).
Pyruvate <=> Phosphoenolpyruvate. ATP + Pyruvate <=> ADP + Phosphoenolpyruvate (R00200, EC 2.7.1.40). Catalysed by pyruvate kinase: pyk (F1C58_08025).

The pathway described above: Biosynthesis of secondary metabolites - Glaciihabitans sp. INWT7
KEGG pathway gln01110
Class: Pathway map
